GCF_022693485.1 (pascalaldo/bigg_models_data): Metabolite Repair
Organism: an organism or community that the file does not name
6 reactions and 1 gene.
The model file names no subsystems; reactions are grouped by the subsystem or pathway that their identifiers have in BiGG, VMH, KEGG or MetaCyc, so a group may be only a fragment of its pathway.

- H2O + Nicotinamide adenine dinucleotide - reduced -> (R)-NADHX in the cytosol. NADH hydratase, spontaneous (no gene).
- Adenosine 5'-(3-{5-[(2S)-5-carbamoyl-2-hydroxy-3,4-dihydropyridin-1-yl]-5-deoxy-?-D-ribofuranosyl} dihydrogen diphosphate) <-> (R)-NADHX in the cytosol. NADHX epimerase, encoded by CLOINNGCF_022693485_04890.
- ADP + Adenosine 5'-(3-{5-[(2S)-5-carbamoyl-2-hydroxy-3,4-dihydropyridin-1-yl]-5-deoxy-?-D-ribofuranosyl} dihydrogen diphosphate) -> AMP + H+ + Nicotinamide adenine dinucleotide - reduced + Phosphate in the cytosol. NADHX dehydratase, encoded by CLOINNGCF_022693485_04890.
- H2O + Nicotinamide adenine dinucleotide phosphate - reduced -> (R)-NADPHX in the cytosol. NADPH hydratase, spontaneous (no gene).
- (R)-NADPHX <-> (S)-NADPHX in the cytosol. NADPHX epimerase, encoded by CLOINNGCF_022693485_04890.
- ADP + (S)-NADPHX -> AMP + H+ + Nicotinamide adenine dinucleotide phosphate - reduced + Phosphate in the cytosol. NADPHX dehydratase, encoded by CLOINNGCF_022693485_04890.